A KEGG organism pathway
Organism: Prochlorococcus marinus MIT 9312 (Prokaryotes > Bacteria > Cyanobacteriota > Prochlorococcus)
Genes are placed on KEGG's reference pathway by orthology. The organism may not use every step.

## Reactions
  UDP-glucose <=> UDP-glucuronate. UDP-glucose + H2O + 2 NAD+ <=> UDP-glucuronate + 2 NADH + 2 H+ (R00286, EC 1.1.1.22). Catalysed by UDPglucose 6-dehydrogenase: PMT9312_1312.
  D-Glucose 1-phosphate => UDP-glucose. UTP + D-Glucose 1-phosphate <=> Diphosphate + UDP-glucose (R00289, EC 2.7.7.9). Catalysed by UTP---glucose-1-phosphate uridylyltransferase: PMT9312_0154.
  D-Ribulose 5-phosphate <=> D-Xylulose 5-phosphate (R01529, EC 5.1.3.1). Catalysed by ribulose-phosphate 3-epimerase: PMT9312_0774.
  D-Ribulose <=> D-Ribulose 5-phosphate. ATP + D-Ribulose <=> ADP + D-Ribulose 5-phosphate (R01526, EC 2.7.1.47). Catalysed by D-ribulokinase: PMT9312_0316.

The pathway described above: Pentose and glucuronate interconversions - Prochlorococcus marinus MIT 9312
KEGG pathway pmi00040
Class: Metabolism > Carbohydrate metabolism
